BV (cumbof/muODE): genome-scale metabolic model of an organism or community that the file does not name
File BV.xml.gz in the GitHub repository cumbof/muODE.
gapseq version: 2.1.0; Sequence DB version: 1.5 (Bacteria, 2026-05-29)

The model has 2011 reactions, 1656 metabolites and 638 genes. Metabolites by compartment: cytosol 1468, extracellular space 176, periplasm 12.

Subsystems (reactions, genes):
- Reactions with no subsystem: 352, 77
- Exchange and demand reactions: 176, 0
- palmitate biosynthesis II (type II fatty acid synthase): 114, 13
- stearate biosynthesis II (bacteria and plants): 114, 13
- PWY-8279: 113, 13
- stearate biosynthesis IV: 100, 12
- fatty acid elongation -- saturated: 88, 11
- anteiso-branched-chain fatty acid biosynthesis: 87, 14
- odd iso-branched-chain fatty acid biosynthesis: 87, 14
- even iso-branched-chain fatty acid biosynthesis: 87, 14
- heterolactic fermentation: 86, 20
- palmitoleate biosynthesis I (from (5Z)-dodec-5-enoate): 81, 13
- mycolate biosynthesis: 79, 15
- MUC-GLYCAN DEG: 77, 43
- glycolysis III (from glucose): 77, 20
- streptorubin B biosynthesis: 77, 11
- 8-amino-7-oxononanoate biosynthesis I: 76, 15
- gondoate biosynthesis (anaerobic): 75, 11
- oleate biosynthesis IV (anaerobic): 75, 11
- (5Z)-dodecenoate biosynthesis II: 75, 11
- (5Z)-dodecenoate biosynthesis I: 75, 11
- BIFIDOSHUNT2: 73, 18
- Bifidobacterium shunt: 72, 18
- cis-vaccenate biosynthesis: 71, 13
- 1,3-propanediol biosynthesis (engineered): 62, 15
- 8-amino-7-oxononanoate biosynthesis IV: 59, 11
- glycogen degradation I: 58, 8
- octane oxidation: 57, 4
- glycogen degradation II: 57, 7
- pyrimidine deoxyribonucleotides de novo biosynthesis I: 52, 12
- pyrimidine deoxyribonucleotides de novo biosynthesis III: 50, 11
- sucrose degradation III (sucrose invertase): 47, 8
- L-tryptophan degradation V (side chain pathway): 47, 3
- pyrimidine deoxyribonucleotides biosynthesis from CTP: 45, 12
- glycolysis I (from glucose 6-phosphate): 44, 20
- ethanol degradation II: 44, 4
- PWY-8427: 44, 6
- aromatic biogenic amine degradation (bacteria): 42, 2
- glucose and glucose-1-phosphate degradation: 42, 2
- GDP-glucose biosynthesis: 42, 2
- trehalose degradation II (cytosolic): 40, 2
- glycolysis II (from fructose 6-phosphate): 40, 17
- palmitate biosynthesis I (type I fatty acid synthase): 40, 14
- pyruvate fermentation to isobutanol (engineered): 38, 4
- pyrimidine deoxyribonucleotides de novo biosynthesis II: 38, 6
- glycolysis IV (plant cytosol): 37, 18
- trehalose degradation IV: 37, 1
- trehalose degradation I (low osmolarity): 37, 1
- UTP and CTP dephosphorylation I: 36, 8
- long chain fatty acid ester synthesis (engineered): 35, 4
- 6-gingerol analog biosynthesis (engineered): 35, 3
- formaldehyde assimilation II (assimilatory RuMP Cycle): 34, 10
- long-chain fatty acid activation: 33, 3
- wax esters biosynthesis II: 33, 3
- fatty acid salvage: 33, 3
- oleate beta-oxidation: 33, 3
- methylaspartate cycle: 32, 14
- TCA cycle I (prokaryotic): 32, 8
- melibiose degradation: 31, 12
- tunicamycin biosynthesis: 30, 3
- TCA cycle VII (acetate-producers): 29, 9
- inosine 5'-phosphate degradation: 28, 4
- adenosine nucleotides degradation II: 28, 3
- reductive TCA cycle I: 28, 8
- TCA cycle V (2-oxoglutarate synthase): 28, 9
- TCA cycle VI (Helicobacter): 28, 8
- 3-methylbutanol biosynthesis (engineered): 28, 7
- TCA cycle IV (2-oxoglutarate decarboxylase): 27, 8
- partial TCA cycle (obligate autotrophs): 27, 6
- methylglyoxal degradation III: 27, 4
- butanol and isobutanol biosynthesis (engineered): 26, 6
- guanosine nucleotides degradation III: 26, 3
- L-isoleucine biosynthesis I (from threonine): 24, 4
- gluconeogenesis I: 24, 21
- Calvin-Benson-Bassham cycle: 24, 9
- acetylene degradation: 23, 5
- ethanolamine utilization: 23, 5
- hypotaurine degradation: 23, 1
- limonene degradation IV (anaerobic): 23, 1
- (S)-propane-1,2-diol degradation: 23, 6
- L-valine degradation II: 23, 3
- L-isoleucine biosynthesis III: 22, 5
- pyruvate fermentation to ethanol I: 22, 4
- pyrimidine ribonucleosides salvage I: 22, 1
- L-valine biosynthesis: 21, 3
- adenosine deoxyribonucleotides de novo biosynthesis II: 21, 4
- guanosine deoxyribonucleotides de novo biosynthesis II: 21, 4
- (S)-lactate fermentation to propanoate, acetate and hydrogen: 21, 20
- pyruvate fermentation to ethanol III: 21, 2
- reductive TCA cycle II: 21, 7
- FOLATE-SYN-GS1: 21, 9
- aerobic respiration I (cytochrome c): 21, 11
- tRNA charging: 21, 21
- pyruvate fermentation to ethanol II: 20, 3
- pyrimidine deoxyribonucleotide phosphorylation: 20, 4
- adenine and adenosine salvage III: 20, 4
- ethanol degradation I: 20, 2
- TCA cycle VIII (Chlamydia): 20, 7
- L-methionine biosynthesis I: 20, 7
- L-isoleucine biosynthesis II: 19, 8
- guanosine ribonucleotides de novo biosynthesis: 19, 5
- L-tyrosine degradation V (Stickland reaction): 19, 3
- pentose phosphate pathway (non-oxidative branch) II: 19, 9
- phenylethylamine degradation I: 19, 2
- TYR-DEG-4HPAC: 19, 2
- NAD salvage pathway III (to nicotinamide riboside): 18, 7
- purine deoxyribonucleosides salvage: 18, 4
- guanine and guanosine salvage: 18, 4
- L-phenylalanine degradation VI (Stickland reaction): 18, 3
- L-tryptophan degradation VI (via tryptamine): 18, 1
- UTP and CTP dephosphorylation II: 17, 7
- pyrimidine deoxyribonucleotides dephosphorylation: 17, 2
- UTP and CTP de novo biosynthesis: 17, 4
- guanosine deoxyribonucleotides de novo biosynthesis I: 17, 3
- adenosine deoxyribonucleotides de novo biosynthesis: 17, 3
- Entner-Doudoroff pathway III (semi-phosphorylative): 17, 12
- PWY-8440: 17, 8
- phosphatidylethanolamine biosynthesis I: 17, 1
- ppGpp biosynthesis: 16, 3
- PWY-8086-GS: 16, 15
- PWY-8017-2: 16, 3
- L-tryptophan degradation IV (via indole-3-lactate): 16, 3
- N10-formyl-tetrahydrofolate biosynthesis: 16, 8
- purine ribonucleosides degradation: 16, 3
- L-isoleucine biosynthesis IV: 15, 3
- peptidoglycan recycling I: 15, 12
- alpha-tomatine degradation: 15, 4
- NAD phosphorylation and dephosphorylation: 15, 6
- CMP phosphorylation: 15, 3
- adenine and adenosine salvage I: 15, 3
- D-galactose degradation I (Leloir pathway): 14, 9
- pyruvate fermentation to propanoate I: 14, 10
- incomplete reductive TCA cycle: 14, 6
- L-tyrosine biosynthesis I: 14, 3
- pentose phosphate pathway (non-oxidative branch): 14, 3
- methylerythritol phosphate pathway I: 14, 9
- methylerythritol phosphate pathway II: 14, 9
- Fe(II) oxidation: 14, 10
- NADH to cytochrome bd oxidase electron transfer I: 14, 10
- NADH to cytochrome bo oxidase electron transfer I: 14, 10
- pyridoxal 5'-phosphate biosynthesis I: 13, 7
- formaldehyde assimilation I (serine pathway): 13, 9
- L-tyrosine degradation I: 13, 3
- PEPTIDOGLYCANSYN-PWY2: 13, 9
- LNT-DEGRADATION: 13, 14
- xanthine and xanthosine salvage: 13, 4
- adenine and adenosine salvage V: 13, 2
- purine deoxyribonucleosides degradation I: 13, 2
- fatty acid biosynthesis initiation I: 13, 10
- purine nucleobases degradation II (anaerobic): 12, 8
- L-phenylalanine degradation II (anaerobic): 12, 3
- L-phenylalanine biosynthesis I: 12, 3
- L-tyrosine degradation II: 12, 2
- 4-hydroxyphenylpyruvate biosynthesis: 12, 2
- L-tyrosine degradation IV (to 4-methylphenol): 12, 2
- sucrose degradation II (sucrose synthase): 12, 5
- sucrose degradation IV (sucrose phosphorylase): 12, 5
- muropeptide degradation: 12, 2
- salinosporamide A biosynthesis: 12, 3
- fluoroacetate and fluorothreonine biosynthesis: 12, 3
- EXC-STARCH-N27: 11, 9
- UMP biosynthesis II: 11, 7
- UDP-N-acetylmuramoyl-pentapeptide biosynthesis II (lysine-containing): 11, 7
- starch biosynthesis: 11, 5
- L-leucine biosynthesis: 11, 6
- D-galacturonate degradation I: 11, 8
- pentose phosphate pathway (partial): 11, 2
- L-histidine biosynthesis: 11, 8
- glycine cleavage: 10, 4
- reductive glycine pathway of autotrophic CO2 fixation: 10, 6
- glyoxylate cycle: 10, 3
- pyruvate fermentation to butanol I: 10, 5
- tetrahydrofolate biosynthesis: 10, 4
- folate transformations I: 10, 7
- dTDP-L-rhamnose biosynthesis: 10, 7
- 4-oxopentanoate degradation: 10, 4
- ethylmalonyl-CoA pathway: 10, 1
- di-trans,poly-cis-undecaprenyl phosphate biosynthesis: 10, 2
- 3-hydroxypropanoate cycle: 9, 12
- NAD de novo biosynthesis I (from aspartate): 9, 5
- adenine salvage: 9, 2
- L-threonine degradation I: 9, 6
- indole-3-acetate biosynthesis VI (bacteria): 9, 2
- L-lysine degradation V: 9, 5
- UDP-N-acetylmuramoyl-pentapeptide biosynthesis I (meso-diaminopimelate containing): 9, 7
- formaldehyde oxidation I: 9, 6
- mandelate degradation I: 9, 1
- 1,3-dimethylbenzene degradation to 3-methylbenzoate: 9, 2
- 1,4-dimethylbenzene degradation to 4-methylbenzoate: 9, 2
- 2,5-xylenol and 3,5-xylenol degradation: 9, 4
- pyrimidine deoxyribonucleosides salvage: 9, 2
- (R)- and (S)-3-hydroxybutanoate biosynthesis (engineered): 9, 1
- PWY-8425: 9, 1
- polyhydroxybutanoate biosynthesis: 9, 1
- pyruvate decarboxylation to acetyl CoA: 8, 3
- chitin degradation II (Vibrio): 8, 7
- chitin degradation III (Serratia): 8, 7
- peptidoglycan recycling II: 8, 7
- NAD phosphorylation and transhydrogenation: 8, 1
- L-arginine degradation I (arginase pathway): 8, 3
- ammonia assimilation cycle III: 8, 9
- L-arginine biosynthesis I (via L-ornithine): 8, 8
- L-arginine biosynthesis II (acetyl cycle): 8, 8
- L-arginine biosynthesis III (via N-acetyl-L-citrulline): 8, 8
- L-glutamate degradation II: 8, 4
- L-lysine biosynthesis I: 8, 9
- L-lysine biosynthesis III: 8, 6
- L-lysine biosynthesis VI: 8, 8
- ARGSYN-SUCC-PWY: 8, 8
- UMP biosynthesis I: 8, 6
- UMP biosynthesis III: 8, 7
- UDP-N-acetylmuramoyl-pentapeptide biosynthesis III (meso-diaminopimelate containing): 8, 6
- TRPSYN-PWY2: 8, 7
- uracil degradation I (reductive): 8, 3
- thymine degradation: 8, 3
- 4-deoxy-L-threo-hex-4-enopyranuronate degradation: 8, 8
- 3-chlorotoluene degradation II: 8, 2
- toluene degradation to benzoate: 8, 2
- m-cresol degradation: 8, 2
- beta-D-glucuronide and D-glucuronate degradation: 8, 8
- pyruvate fermentation to (R)-acetoin I: 7, 1
- pyruvate fermentation to (R)-acetoin II: 7, 1
- pyruvate fermentation to (S)-acetoin: 7, 1
- guanine and guanosine salvage II: 7, 2
- 2-oxoisovalerate decarboxylation to isobutanoyl-CoA: 7, 3
- 2-oxoglutarate decarboxylation to succinyl-CoA: 7, 3
- D-xylose degradation I: 7, 2
- L-aspartate degradation I: 7, 2
- L-aspartate biosynthesis: 7, 2
- sulfolactate degradation III: 7, 2
- (R)-cysteate degradation: 7, 2
- flavin biosynthesis I (bacteria and plants): 7, 5
- L-lysine biosynthesis II: 7, 6
- THRBIOSYN-GS: 7, 4
- L-tryptophan biosynthesis: 7, 7
- coumarins biosynthesis (engineered): 7, 4
- photorespiration II: 7, 9
- chitin derivatives degradation: 7, 4
- L-cysteine degradation II: 7, 5
- S-(6-hydroxy-4-methylhexan-4-yl)-L-cysteinylglycine degradation: 7, 5
- CDP-6-deoxy-D-gulose biosynthesis: 7, 3
- glycogen biosynthesis I (from ADP-D-Glucose): 7, 2
- glycogen biosynthesis III (from alpha-maltose 1-phosphate): 7, 2
- D-arabinose degradation I: 7, 7
- pectin degradation II: 7, 7
- L-rhamnose degradation I: 7, 3
- lipid IVA biosynthesis: 7, 7
- succinate to cytochrome bo oxidase electron transfer: 7, 1
- NADH to fumarate electron transfer: 7, 1
- succinate to cytochrome bd oxidase electron transfer: 7, 1
- hydrogen to fumarate electron transfer: 7, 1
- glycerol-3-phosphate to fumarate electron transfer: 7, 1
- succinate to chytochrome c oxidase via cytochrome c6: 7, 1
- succinate to cytochrome c oxidase via plastocyanin: 7, 1
- succinate to plastoquinol oxidase: 7, 1
- NAD salvage pathway II (PNC IV cycle): 6, 4
- NAD salvage pathway I (PNC VI cycle): 6, 4
- PWY-8148: 6, 1
- NAD biosynthesis from 2-amino-3-carboxymuconate semialdehyde: 6, 3
- NAD de novo biosynthesis IV (anaerobic): 6, 4
- NAD de novo biosynthesis III: 6, 4
- S-adenosyl-L-methionine salvage I: 6, 3
- PWY-6151-GS: 6, 3
- L-isoleucine biosynthesis V: 6, 2
- L-proline degradation I: 6, 2
- ethylene biosynthesis II (microbes): 6, 2
- L-asparagine biosynthesis III (tRNA-dependent): 6, 3
- L-alanine degradation I: 6, 3
- ansatrienin biosynthesis: 6, 3
- PWY-8072: 6, 3
- 6-hydroxymethyl-dihydropterin diphosphate biosynthesis I: 6, 1
- L-cysteine biosynthesis I: 6, 4
- UDP-N-acetyl-D-glucosamine biosynthesis I: 6, 4
- GDP-mannose biosynthesis: 6, 5
- L-cysteine biosynthesis III (from L-homocysteine): 6, 5
- pentose phosphate pathway (oxidative branch) I: 6, 3
- L-valine degradation I: 6, 2
- streptomycin biosynthesis: 6, 2
- glucosylglycerol biosynthesis: 6, 2
- D-fructuronate degradation: 6, 8
- 3,6-anhydro-alpha-L-galactopyranose degradation: 6, 6
- lactose degradation III: 6, 13
- N-acetylneuraminate and N-acetylmannosamine degradation II: 6, 2
- phosphopantothenate biosynthesis I: 6, 3
- D-phenylglycine degradation: 6, 1
- ethylene glycol degradation: 6, 2
- pyrimidine deoxyribonucleosides degradation: 6, 2
- pinoresinol degradation: 6, 1
- 2-carboxy-1,4-naphthoquinol biosynthesis: 6, 4
- lipid IVA biosynthesis (P. putida): 6, 6
- lipid IVA biosynthesis (P. gingivalis): 6, 6
- lipid IVA biosynthesis (generic): 6, 6
- lipid IVA biosynthesis (Vibrio cholerae serogroup O1 El Tor): 6, 6
- lipid IVA biosynthesis (H. pylori): 6, 6
- thiazole component of thiamine diphosphate biosynthesis I: 6, 6
- THIAZOLE-SYN-GS1: 6, 6
- acyl-[acyl-carrier protein] thioesterase pathway: 6, 2
- palmitoleate biosynthesis II (plants and bacteria): 6, 2
- bacterial bioluminescence: 6, 2
- mycobacterial sulfolipid biosynthesis: 6, 2
- trehalose degradation VI (periplasmic): 5, 5
- phosphate acquisition: 5, 5
- adenosine ribonucleotides de novo biosynthesis: 5, 3
- coenzyme A biosynthesis I (prokaryotic): 5, 3
- glyoxylate assimilation: 5, 7
- lactate fermentation to acetate, CO2 and hydrogen (Desulfovibrionales): 5, 5
- protocatechuate degradation I (meta-cleavage pathway): 5, 4
- 2'-deoxy-alpha-D-ribose 1-phosphate degradation: 5, 1
- L-glutamate biosynthesis I: 5, 7
- ammonia assimilation cycle II: 5, 7
- glutaminyl-tRNAgln biosynthesis via transamidation: 5, 3
- pyridoxal 5'-phosphate salvage I: 5, 0
- purine nucleobases degradation I (anaerobic): 5, 5
- CMP-N-acetylneuraminate biosynthesis II (bacteria): 5, 1
- erythro-tetrahydrobiopterin biosynthesis I: 5, 1
- preQ0 biosynthesis: 5, 1
- threo-tetrahydrobiopterin biosynthesis: 5, 1
- 6-hydroxymethyl-dihydropterin diphosphate biosynthesis IV (Plasmodium): 5, 1
- tetrahydromonapterin biosynthesis: 5, 1
- toxoflavin biosynthesis: 5, 3
- L-ornithine degradation II (Stickland reaction): 5, 3
- vancomycin resistance II: 5, 3
- staphyloferrin A biosynthesis: 5, 3
- staphylopine biosynthesis: 5, 3
- PWY-8140: 5, 3
- L-cysteine biosynthesis VII (from S-sulfo-L-cysteine): 5, 2
- L-methionine degradation II: 5, 5
- ethylene glycol biosynthesis (engineered): 5, 4
- erythritol biosynthesis I: 5, 4
- 1,5-anhydrofructose degradation: 5, 4
- folate polyglutamylation: 5, 3
- UDP-alpha-D-glucose biosynthesis I: 5, 1
- diethylphosphate degradation: 5, 5
- Entner-Doudoroff shunt: 5, 3
- sedoheptulose bisphosphate bypass: 5, 7
- pyrimidine ribonucleosides salvage II: 5, 1
- IMPSYN-HIGH-HCO3: 5, 3
- inosine-5'-phosphate biosynthesis I: 5, 3
- 4-nitrotoluene degradation I: 5, 1
- p-cymene degradation to p-cumate: 5, 1
- (-)-dehydrodiconiferyl alcohol degradation: 5, 1
- L-threonine degradation III (to methylglyoxal): 5, 2
- thiamine salvage IV (yeast): 5, 7
- inulin degradation: 5, 1
- lipid IVA biosynthesis (2,3-diamino-2,3-dideoxy-D-glucopyranose-containing): 5, 5
- thiazole component of thiamine diphosphate biosynthesis II: 5, 5
- mycobactin biosynthesis: 5, 5
- peptidoglycan maturation (meso-diaminopimelate containing): 5, 2
- poly(ribitol phosphate) wall teichoic acid biosynthesis I (B. subtilis): 4, 8
- poly(ribitol phosphate) wall teichoic acid biosynthesis II (S. aureus): 4, 8
- poly(3-O-beta-D-glucopyranosyl-N-acetylgalactosamine 1-phosphate) wall teichoic acid biosynthesis: 4, 8
- poly(glycerol phosphate) wall teichoic acid biosynthesis: 4, 8
- urea cycle: 4, 5
- S-adenosyl-L-methionine cycle II: 4, 2
- adenine and adenosine salvage II: 4, 1
- (aminomethyl)phosphonate degradation: 4, 1
- glyphosate degradation III: 4, 1
- pyruvate fermentation to acetate II: 4, 5
- L-carnitine degradation III: 4, 4
- methylgallate degradation: 4, 3
- glycine betaine degradation I: 4, 2
- glycine betaine degradation III: 4, 2
- 2-aminoethylphosphonate degradation I: 4, 2
- L-threonine degradation IV: 4, 1
- L-lysine fermentation to acetate and butanoate: 4, 4
- gallate degradation III (anaerobic): 4, 4
- cis-genanyl-CoA degradation: 4, 4
- L-aspartate degradation II (aerobic): 4, 4
- L-aspartate degradation III (anaerobic): 4, 4
- L-asparagine degradation I: 4, 2
- L-glutamine degradation I: 4, 2
- L-ornithine biosynthesis I: 4, 4
- nicotine degradation I (pyridine pathway): 4, 2
- mycolyl-arabinogalactan-peptidoglycan complex biosynthesis: 4, 4
- UDP-N-acetyl-alpha-D-mannosaminouronate biosynthesis: 4, 5
- L-homoserine biosynthesis: 4, 3
- sulfate activation for sulfonation: 4, 3
- PWY1ZNC-1: 4, 3
- SO4ASSIM-PWY2: 4, 3
- L-arginine biosynthesis IV (archaebacteria): 4, 5
- L-serine biosynthesis I: 4, 2
- L-homocysteine biosynthesis: 4, 4
- dimethyl sulfide biosynthesis from methionine: 4, 5
- 4-aminobutanoate degradation III: 4, 1
- N-acetylglucosamine degradation I: 4, 3
- sucrose biosynthesis III: 4, 3
- propanoyl CoA degradation I: 4, 5
- conversion of succinate to propanoate: 4, 10
- GDP-L-fucose biosynthesis I (from GDP-D-mannose): 4, 4
- L-lysine degradation X: 4, 1
- L-lysine degradation I: 4, 1
- formaldehyde oxidation VII (THF pathway): 4, 2
- 4-hydroxy-2(1H)-quinolone biosynthesis: 4, 2
- L-leucine degradation I: 4, 6
- 4-hydroxymandelate degradation: 4, 1
- tetrahydrofolate biosynthesis II: 4, 2
- pyruvate fermentation to butanoate: 4, 2
- L-arabinose degradation I: 4, 2
- FUCDEGRA-NP: 4, 1
- L-lactaldehyde degradation (anaerobic): 4, 1
- pyrimidine ribonucleosides degradation: 4, 2
- heparin degradation: 4, 7
- heparan sulfate degradation: 4, 7
- 4-coumarate degradation (anaerobic): 4, 2
- 4-coumarate degradation (aerobic): 4, 2
- trans-caffeate degradation (aerobic): 4, 2
- 4-nitrophenol degradation I: 4, 1
- 4-hydroxyacetophenone degradation: 4, 1
- myo-inositol biosynthesis: 4, 1
- phosphatidylinositol biosynthesis I (bacteria): 4, 1
- di-myo-inositol phosphate biosynthesis: 4, 1
- mycothiol biosynthesis: 4, 1
- heptadecane biosynthesis: 4, 1
- alkane biosynthesis I: 4, 1
- pyruvate fermentation to acetoin III: 3, 1
- oleandomycin activation/inactivation: 3, 7
- ATP biosynthesis: 3, 5
- arsenate detoxification I: 3, 8
- ethylene biosynthesis III (microbes): 3, 2
- polyphosphate metabolism: 3, 2
- lactate biosynthesis (archaea): 3, 4
- reductive monocarboxylic acid cycle: 3, 2
- acetate and ATP formation from acetyl-CoA I: 3, 3
- tetracenomycin C biosynthesis: 3, 7
- curacin A biosynthesis: 3, 7
- PWY-8328: 3, 1
- acetate conversion to acetyl-CoA: 3, 1
- L-proline biosynthesis I: 3, 2
- L-glutamine biosynthesis I: 3, 2
- L-glutamate degradation IX (via 4-aminobutanoate): 3, 3
- D-galactarate degradation II: 3, 2
- S-methyl-5-thio-alpha-D-ribose 1-phosphate degradation I: 3, 1
- UDP-alpha-D-galactose biosynthesis: 3, 3
- L-threonine degradation II: 3, 4
- Salmonella enterica serotype O:54 O antigen biosynthesis: 3, 3
- Escherichia coli serotype O:85/Salmonella enterica serotype O:17 O antigen biosynthesis: 3, 3
- Escherichia coli serotype O:1B/Salmonella enterica serotype O:42 O antigen biosynthesis: 3, 3
- dipicolinate biosynthesis: 3, 4
- L-arginine degradation IV (arginine decarboxylase/agmatine deiminase pathway): 3, 3
- putrescine biosynthesis II: 3, 3
- S-methyl-5-thio-alpha-D-ribose 1-phosphate degradation II: 3, 3